Alanine and aspartate metabolism in Acinetobacter baumannii AYE
Subsystem of AGORA2 Acinetobacter baumannii AYE, a genome-scale metabolic model of Acinetobacter baumannii AYE, version 2.01. It holds 10 reactions and 19 genes.

1. Alanine Racemase, EC 5.1.1.1
   L-alanine <-> D-alanine  (cytosol)
   Genes: 509173.8.1394.peg or 509173.8.3597.peg

2. D-alanine--D-alanine ligase (EC 6.3.2.4)
   2 D-alanine + ATP -> ADP + D-Alanyl-D-alanine + H+ + phosphate  (cytosol)

3. D-Amino acid dehydrogenase, EC 1.4.99.1
   D-alanine + FAD + H2O -> FADH2 + Ammonium + Pyruvate  (cytosol)
   Genes: ABAYE_RS18740 or ABAYE_RS08180

4. ala-L[c]:3-oxopropanoate aminotransferase, EC 2.6.1.18
   2-methyl-3-oxopropanoate + L-alanine <-> (S)-3-aminoisobutyric acid + Pyruvate  (cytosol)
   Genes: ABAYE_RS06905

5. Argininosuccinate Lyase, EC 4.3.2.1
   N(omega)-(L-Arginino)succinate <-> L-arginine + Fumarate  (cytosol)
   Genes: 509173.8.1079_25.peg or 509173.8.3367_26.peg

6. Argininosuccinate Synthase, EC 6.3.4.5
   L-aspartate + ATP + L-citrulline -> AMP + N(omega)-(L-Arginino)succinate + H+ + Diphosphate  (cytosol)
   Genes: 509173.8.2544_23.peg

7. Asparagine Synthase (Glutamine-Hydrolysing), EC 6.3.5.4
   L-aspartate + ATP + L-glutamine + H2O -> AMP + L-asparagine + L-glutamate + H+ + Diphosphate  (cytosol)

8. L-Asparagine Amidohydrolase / Cyanoamino Acid Metabolism / Nitrogen Metabolism Ec:3.5.1.1 Ec:3.5.1.38
   L-asparagine + H2O -> L-aspartate + Ammonium  (cytosol)
   Genes: 509173.8.2133_15.peg or 509173.8.3216_16.peg

9. L-aspartase, EC 4.3.1.1
   L-aspartate -> Fumarate + Ammonium  (cytosol)
   Genes: ABAYE_RS09850

10. Aspartate Transaminase, EC 2.6.1.1
   2-Oxoglutarate + L-aspartate <-> L-glutamate + Oxaloacetate  (cytosol)
   Genes: 509173.8.1000.peg or 509173.8.1216.peg or 509173.8.144.peg or 509173.8.1552.peg or 509173.8.210.peg or 509173.8.2179.peg or 509173.8.2180.peg or 509173.8.3499.peg